D-Alanine metabolism in Segatella oris
Subsystem of 28135.5 (emmamglass/ProbioticsAndWomensHealth), a genome-scale metabolic model of Segatella oris. It holds 3 reactions and 5 genes.
The model file names no subsystems; reactions are grouped by the subsystem or pathway that their identifiers have in BiGG, VMH, KEGG or MetaCyc, so a group may be only a fragment of its pathway.
Identifiers like aps:CFPG_122 are KEGG genes, often of other species, which seem to stand in for this genome's matching genes.

1. ALAR (rxn38030_c), EC 5.1.1.1
   L-Alanine <-> D-Alanine  (cytosol)
   Genes: aps:CFPG_122

2. D-Alanine:poly(ribitol phosphate) ligase (AMP-forming) (rxn06227_c), EC 6.1.1.13
   D-Alanine + (Ribitol phosphate)n + ATP <-> O-D-Alanyl-poly(ribitol phosphate) + PPi + AMP + H+  (cytosol)
   Genes: afc:AFAEC_1310 or poc:NCTC13071_00580

3. ALAALAr (rxn38070_c), EC 6.3.2.4
   ATP + 2 D-Alanine -> ADP + Phosphate + H+ + Ala-Ala  (cytosol)
   Genes: hhy:Halhy_2387 or poc:NCTC13071_02543